Mycoplasmoidaceae_MAG_01__testmultiplegenomes_RAST_fbamodel_SEED_model (TheMEMOLab/SalmonMicrobialGenomeAtlas_SMGA): Pyrimidine metabolism
Organism: an organism or community that the file does not name
24 reactions and 17 genes.
The model file names no subsystems; reactions are grouped by the subsystem or pathway that their identifiers have in BiGG, VMH, KEGG or MetaCyc, so a group may be only a fragment of its pathway.

- ATP + CMP + H+ ⇌ ADP + CDP in the cytosol_0. ATP:CMP phosphotransferase (EC 2.7.4.14, 2.7.4.25), encoded by Mycoplasmoidaceae_MAG_01__testmultiplegenomes.RAST.CDS.433.
- CDP + trdrd → H2O + dCDP + trdox in the cytosol_0. 2'-Deoxycytidine diphosphate:oxidized-thioredoxin 2'-oxidoreductase (EC 1.17.4.1), encoded by Mycoplasmoidaceae_MAG_01__testmultiplegenomes.RAST.CDS.1078.
- ATP + H+ + dCMP ⇌ ADP + dCDP in the cytosol_0. ATP dCMP phosphotransferase (EC 2.7.4.14, 2.7.4.25), encoded by Mycoplasmoidaceae_MAG_01__testmultiplegenomes.RAST.CDS.433.
- dCDP + ATP → ADP + dCTP in the cytosol_0. ATP dCDP phosphotransferase (EC 2.7.4.6), encoded by unknown gene.
- NADPH + H+ + trdox ⇌ NADP + trdrd in the cytosol_0. NADPH oxidized thioredoxin oxidoreductase (EC 1.6.4.5, 1.8.1.9), encoded by Mycoplasmoidaceae_MAG_01__testmultiplegenomes.RAST.CDS.87 or Mycoplasmoidaceae_MAG_01__testmultiplegenomes.RAST.CDS.250.
- UDP + trdrd → H2O + dUDP + trdox in the cytosol_0. 2 Deoxyuridine 5 diphosphate oxidized thioredoxin 2 oxidoreductase (EC 1.17.4.1), encoded by Mycoplasmoidaceae_MAG_01__testmultiplegenomes.RAST.CDS.1078.
- ATP + H+ + dUMP ⇌ ADP + dUDP in the cytosol_0. ATP dUMP phosphotransferase (EC 2.7.4.4, 2.7.4.9), encoded by Mycoplasmoidaceae_MAG_01__testmultiplegenomes.RAST.CDS.70.
- ATP + CDP → CTP + ADP in the cytosol_0. ATP CDP phosphotransferase (EC 2.7.4.6), encoded by unknown gene.
- Phosphate + Thymidine ⇌ Thymine + deoxyribose-1-phosphate in the cytosol_0. thymidine phosphate deoxy alpha D ribosyltransferase (EC 2.4.2.2, 2.4.2.4), encoded by Mycoplasmoidaceae_MAG_01__testmultiplegenomes.RAST.CDS.255.
- Phosphate + Deoxyuridine ⇌ Uracil + deoxyribose-1-phosphate in the cytosol_0. deoxyuridine:orthophosphate 2-deoxy-D-ribosyltransferase (EC 2.4.2.1, 2.4.2.23, 2.4.2.3), encoded by (Mycoplasmoidaceae_MAG_01__testmultiplegenomes.RAST.CDS.254 or Mycoplasmoidaceae_MAG_01__testmultiplegenomes.RAST.CDS.253 or Mycoplasmoidaceae_MAG_01__testmultiplegenomes.RAST.CDS.252) or Mycoplasmoidaceae_MAG_01__testmultiplegenomes.RAST.CDS.255.
- Uracil + PRPP → PPi + H+ + UMP in the cytosol_0. UMP diphosphate phospho alpha D ribosyltransferase (EC 2.4.2.9), encoded by Mycoplasmoidaceae_MAG_01__testmultiplegenomes.RAST.CDS.667.
- ATP + H+ + UMP ⇌ ADP + UDP in the cytosol_0. ATP UMP phosphotransferase (EC 2.7.4.14, 2.7.4.22, 2.7.4.4), encoded by Mycoplasmoidaceae_MAG_01__testmultiplegenomes.RAST.CDS.1025.
- Phosphate + Uridine ⇌ Uracil + Ribose 1-phosphate in the cytosol_0. Uridine phosphate alpha D ribosyltransferase (EC 2.4.2.2, 2.4.2.3), encoded by Mycoplasmoidaceae_MAG_01__testmultiplegenomes.RAST.CDS.255.
- Phosphate + Cytidine ⇌ Cytosine + Ribose 1-phosphate in the cytosol_0. Cytidine:orthophosphate alpha-D-ribosyltransferase (EC 2.4.2.2), encoded by Mycoplasmoidaceae_MAG_01__testmultiplegenomes.RAST.CDS.255.
- ATP + Thymidine → ADP + H+ + dTMP in the cytosol_0. ATP:thymidine 5'-phosphotransferase (EC 2.7.1.21), encoded by Mycoplasmoidaceae_MAG_01__testmultiplegenomes.RAST.CDS.939.
- ATP + H+ + dTMP ⇌ ADP + dTDP in the cytosol_0. ATP:dTMP phosphotransferase (EC 2.7.4.12, 2.7.4.13, 2.7.4.9), encoded by Mycoplasmoidaceae_MAG_01__testmultiplegenomes.RAST.CDS.70.
- ATP + dTDP → TTP + ADP in the cytosol_0. ATP dTDP phosphotransferase (EC 2.7.4.6), encoded by unknown gene.
- H2O + H+ + Deoxycytidine → NH3 + Deoxyuridine in the cytosol_0. Deoxycytidine aminohydrolase (EC 3.5.4.14, 3.5.4.5), encoded by Mycoplasmoidaceae_MAG_01__testmultiplegenomes.RAST.CDS.257.
- ATP + Deoxyuridine → ADP + H+ + dUMP in the cytosol_0. ATP:deoxyuridine 5'-phosphotransferase (EC 2.7.1.21), encoded by Mycoplasmoidaceae_MAG_01__testmultiplegenomes.RAST.CDS.939.
- 5-10-Methylenetetrahydrofolate + dUMP → dTMP + Dihydrofolate in the cytosol_0. 5,10-Methylenetetrahydrofolate:dUMP C-methyltransferase (EC 2.1.1.45), encoded by Mycoplasmoidaceae_MAG_01__testmultiplegenomes.RAST.CDS.447 or Mycoplasmoidaceae_MAG_01__testmultiplegenomes.RAST.CDS.448.
- H2O + H+ + Cytidine → NH3 + Uridine in the cytosol_0. Cytidine aminohydrolase (EC 3.5.4.5), encoded by Mycoplasmoidaceae_MAG_01__testmultiplegenomes.RAST.CDS.257.
- UDP + ATP → UTP + ADP in the cytosol_0. ATP UDP phosphotransferase (EC 2.7.4.6), encoded by unknown gene.
- H2O + ATP + L-Glutamine + UTP → ADP + Phosphate + L-Glutamate + CTP + 2 H+ in the cytosol_0. UTP L glutamine amido ligase ADP forming (EC 6.3.4.2), encoded by Mycoplasmoidaceae_MAG_01__testmultiplegenomes.RAST.CDS.30 or Mycoplasmoidaceae_MAG_01__testmultiplegenomes.RAST.CDS.31.
- ATP + NH3 + UTP → ADP + Phosphate + CTP + 2 H+ in the cytosol_0. UTP:ammonia ligase(ADP-forming) (EC 6.3.4.2), encoded by Mycoplasmoidaceae_MAG_01__testmultiplegenomes.RAST.CDS.31 or Mycoplasmoidaceae_MAG_01__testmultiplegenomes.RAST.CDS.30.